The Consensus Genome-Scale Metabolic Model of Yeast (hongzhonglu/digital_cell_course): Inositol phosphate metabolism (part 1 of 2)
Organism: Saccharomyces cerevisiae S288C
162 reactions and 16 genes.

1. 4PP-IP5 depyrophosphorylation to IP6 (r_0073), EC 2.7.4.21, 2.7.4.24, 3.6.1.52, 3.6.1.60
   4-diphospho-1D-myo-inositol pentakisphosphate + H2O → H+ + myo-inositol hexakisphosphate + phosphate  (cytoplasm)
   Genes: VIP1 [YLR410W] or DDP1 [YOR163W]
   Evidence: PMID 17412958
   Note: model.S(601,56) curated (PR #222) | rxnDirection curated (PR #227)

2. 5-diphosphoinositol-1,2,3,4,6-pentakisphosphate diphosphohydrolase (r_0082), EC 3.6.1.52, 3.6.1.60
   5-diphospho-1D-myo-inositol pentakisphosphate + H2O → H+ + myo-inositol hexakisphosphate + phosphate  (cytoplasm)
   Genes: DDP1 [YOR163W]
   Evidence: PMID 10419486
   Note: model.S(601,65) curated (PR #222)

3. 6PP-IP5 depyrophosphorylation to IP6 (r_0092), EC 2.7.4.21, 2.7.4.24, 3.6.1.52, 3.6.1.60
   6-diphospho-1D-myo-inositol pentakisphosphate + H2O → H+ + myo-inositol hexakisphosphate + phosphate  (cytoplasm)
   Genes: VIP1 [YLR410W] or DDP1 [YOR163W]
   Evidence: PMID 17412958
   Note: model.S(601,75) curated (PR #222) | rxnDirection curated (PR #227)

4. diphosphoinositol-1,3,4,6-tetrakisphosphate diphosphohydrolase (r_0357), EC 3.6.1.52, 3.6.1.60
   5,6-bis(diphospho)-1D-myo-inositol tetrakisphosphate + 3 H2O → 3 H+ + myo-inositol 1,3,4,5,6-pentakisphosphate + 3 phosphate  (cytoplasm)
   Genes: DDP1 [YOR163W]
   Evidence: PMID 10419486
   Note: model.S(601,314) curated (PR #222)

5. myo-inositol-1-phosphate synthase (r_0758), EC 5.5.1.4
   D-glucose 6-phosphate → 1D-myo-inositol 1-phosphate  (cytoplasm)
   Genes: INO1 [YJL153C]

6. myo-inositol 1-phosphatase (r_0757), EC 3.1.3.25
   1D-myo-inositol 1-phosphate + H2O → myo-inositol + phosphate  (cytoplasm)
   Genes: INM2 [YDR287W] or INM1 [YHR046C]
   Evidence: PMID 10844654

7. PI synthase (1-16:0, 2-16:1), ER membrane (r_2454), EC 2.7.8.11
   CDP-diacylglycerol (1-16:0, 2-16:1) + myo-inositol → 2 H+ + CMP + 1-phosphatidyl-1D-myo-inositol (1-16:0, 2-16:1)  (endoplasmic reticulum membrane)
   Genes: PIS1 [YPR113W]
   Evidence: PMID 22345606
   Note: model.S(1281,1146) curated (PR #222)

8. PI synthase (1-16:1, 2-16:1), ER membrane (r_2455), EC 2.7.8.11
   CDP-diacylglycerol (1-16:1, 2-16:1) + myo-inositol → 2 H+ + CMP + 1-phosphatidyl-1D-myo-inositol (1-16:1, 2-16:1)  (endoplasmic reticulum membrane)
   Genes: PIS1 [YPR113W]
   Evidence: PMID 22345606
   Note: model.S(1281,1147) curated (PR #222)

9. PI synthase (1-18:0, 2-16:1), ER membrane (r_2456), EC 2.7.8.11
   CDP-diacylglycerol (1-18:0, 2-16:1) + myo-inositol → 2 H+ + CMP + 1-phosphatidyl-1D-myo-inositol (1-18:0, 2-16:1)  (endoplasmic reticulum membrane)
   Genes: PIS1 [YPR113W]
   Evidence: PMID 22345606
   Note: model.S(1281,1148) curated (PR #222)

10. PI synthase (1-18:1, 2-16:1), ER membrane (r_2457), EC 2.7.8.11
   CDP-diacylglycerol (1-18:1, 2-16:1) + myo-inositol → 2 H+ + CMP + 1-phosphatidyl-1D-myo-inositol (1-18:1, 2-16:1)  (endoplasmic reticulum membrane)
   Genes: PIS1 [YPR113W]
   Evidence: PMID 22345606
   Note: model.S(1281,1149) curated (PR #222)

11. PI synthase (1-16:0, 2-18:1), ER membrane (r_2458), EC 2.7.8.11
   CDP-diacylglycerol (1-16:0, 2-18:1) + myo-inositol → 2 H+ + CMP + 1-phosphatidyl-1D-myo-inositol (1-16:0, 2-18:1)  (endoplasmic reticulum membrane)
   Genes: PIS1 [YPR113W]
   Evidence: PMID 22345606
   Note: model.S(1281,1150) curated (PR #222)

12. PI synthase (1-16:1, 2-18:1), ER membrane (r_2459), EC 2.7.8.11
   CDP-diacylglycerol (1-16:1, 2-18:1) + myo-inositol → 2 H+ + CMP + 1-phosphatidyl-1D-myo-inositol (1-16:1, 2-18:1)  (endoplasmic reticulum membrane)
   Genes: PIS1 [YPR113W]
   Evidence: PMID 22345606
   Note: model.S(1281,1151) curated (PR #222)

13. PI synthase (1-18:0, 2-18:1), ER membrane (r_2460), EC 2.7.8.11
   CDP-diacylglycerol (1-18:0, 2-18:1) + myo-inositol → 2 H+ + CMP + 1-phosphatidyl-1D-myo-inositol (1-18:0, 2-18:1)  (endoplasmic reticulum membrane)
   Genes: PIS1 [YPR113W]
   Evidence: PMID 22345606
   Note: model.S(1281,1152) curated (PR #222)

14. PI synthase (1-18:1, 2-18:1), ER membrane (r_2461), EC 2.7.8.11
   CDP-diacylglycerol (1-18:1, 2-18:1) + myo-inositol → 2 H+ + CMP + 1-phosphatidyl-1D-myo-inositol (1-18:1, 2-18:1)  (endoplasmic reticulum membrane)
   Genes: PIS1 [YPR113W]
   Evidence: PMID 22345606
   Note: model.S(1281,1153) curated (PR #222)

15. phosphatidylinositol 4-kinase (1-16:0, 2-16:1), vacuolar membrane (r_2828), EC 2.7.1.67
   H+ + 1-phosphatidyl-1D-myo-inositol (1-16:0, 2-16:1) + ATP → ADP + 1-phosphatidyl-1D-myo-inositol 4-phosphate (1-16:0, 2-16:1)  (vacuolar membrane)
   Genes: LSB6 [YJL100W]
   Evidence: PMID 22345606
   Note: model.S(1658,1512) curated (PR #222)

16. phosphatidylinositol 4-kinase (1-16:1, 2-16:1), vacuolar membrane (r_2829), EC 2.7.1.67
   H+ + ATP + 1-phosphatidyl-1D-myo-inositol (1-16:1, 2-16:1) → ADP + 1-phosphatidyl-1D-myo-inositol 4-phosphate (1-16:1, 2-16:1)  (vacuolar membrane)
   Genes: LSB6 [YJL100W]
   Evidence: PMID 22345606
   Note: model.S(1658,1513) curated (PR #222)

17. phosphatidylinositol 4-kinase (1-18:0, 2-16:1), vacuolar membrane (r_2830), EC 2.7.1.67
   H+ + ATP + 1-phosphatidyl-1D-myo-inositol (1-18:0, 2-16:1) → ADP + 1-phosphatidyl-1D-myo-inositol 4-phosphate (1-18:0, 2-16:1)  (vacuolar membrane)
   Genes: LSB6 [YJL100W]
   Evidence: PMID 22345606
   Note: model.S(1658,1514) curated (PR #222)

18. phosphatidylinositol 4-kinase (1-18:1, 2-16:1), vacuolar membrane (r_2831), EC 2.7.1.67
   H+ + ATP + 1-phosphatidyl-1D-myo-inositol (1-18:1, 2-16:1) → ADP + 1-phosphatidyl-1D-myo-inositol 4-phosphate (1-18:1, 2-16:1)  (vacuolar membrane)
   Genes: LSB6 [YJL100W]
   Evidence: PMID 22345606
   Note: model.S(1658,1515) curated (PR #222)

19. phosphatidylinositol 4-kinase (1-16:0, 2-18:1), vacuolar membrane (r_2832), EC 2.7.1.67
   H+ + ATP + 1-phosphatidyl-1D-myo-inositol (1-16:0, 2-18:1) → ADP + 1-phosphatidyl-1D-myo-inositol 4-phosphate (1-16:0, 2-18:1)  (vacuolar membrane)
   Genes: LSB6 [YJL100W]
   Evidence: PMID 22345606
   Note: model.S(1658,1516) curated (PR #222)

20. phosphatidylinositol 4-kinase (1-16:1, 2-18:1), vacuolar membrane (r_2833), EC 2.7.1.67
   H+ + ATP + 1-phosphatidyl-1D-myo-inositol (1-16:1, 2-18:1) → ADP + 1-phosphatidyl-1D-myo-inositol 4-phosphate (1-16:1, 2-18:1)  (vacuolar membrane)
   Genes: LSB6 [YJL100W]
   Evidence: PMID 22345606
   Note: model.S(1658,1517) curated (PR #222)

21. phosphatidylinositol 4-kinase (1-18:0, 2-18:1), vacuolar membrane (r_2834), EC 2.7.1.67
   H+ + ATP + 1-phosphatidyl-1D-myo-inositol (1-18:0, 2-18:1) → ADP + 1-phosphatidyl-1D-myo-inositol 4-phosphate (1-18:0, 2-18:1)  (vacuolar membrane)
   Genes: LSB6 [YJL100W]
   Evidence: PMID 22345606
   Note: model.S(1658,1518) curated (PR #222)

22. phosphatidylinositol 4-kinase (1-18:1, 2-18:1), vacuolar membrane (r_2835), EC 2.7.1.67
   H+ + ATP + 1-phosphatidyl-1D-myo-inositol (1-18:1, 2-18:1) → ADP + 1-phosphatidyl-1D-myo-inositol 4-phosphate (1-18:1, 2-18:1)  (vacuolar membrane)
   Genes: LSB6 [YJL100W]
   Evidence: PMID 22345606
   Note: model.S(1658,1519) curated (PR #222)

23. PI 4-P 5-kinase (1-16:0, 2-16:1), nucleus (r_2860), EC 2.7.1.68
   ATP + H+ + 1-phosphatidyl-1D-myo-inositol 4-phosphate (1-16:0, 2-16:1) → ADP + 1-phosphatidyl-1D-myo-inositol 4,5-bisphosphate (1-16:0, 2-16:1)  (nucleus)
   Genes: MSS4 [YDR208W]
   Evidence: PMID 22345606
   Note: model.S(607,1544) curated (PR #222)

24. PI 4,5-P2 phospholipase C (1-16:0, 2-16:1), nucleus (r_3090), EC 3.1.4.11
   H2O + 1-phosphatidyl-1D-myo-inositol 4,5-bisphosphate (1-16:0, 2-16:1) → 1D-myo-inositol 1,4,5-trisphosphate + 6 H+ + diglyceride (1-16:0, 2-16:1)  (nucleus)
   Genes: PLC1 [YPL268W]
   Evidence: PMID 17382260
   Note: model.S(607,1764) curated (PR #222)

25. inositol-1,4,5-triphosphate 6-kinase, nucleus (r_0574), EC 2.7.1.151
   1D-myo-inositol 1,4,5-trisphosphate + ATP → 1D-myo-inositol 1,4,5,6-tetrakisphosphate + ADP + H+  (nucleus)
   Genes: ARG82 [YDR173C]
   Evidence: PMID 11956213
   Note: model.S(607,459) curated (PR #222)

26. inositol-1,4,5,6- tetrakisphosphate 3-kinase, nucleus (r_0573), EC 2.7.1.151
   1D-myo-inositol 1,4,5,6-tetrakisphosphate + ATP → ADP + H+ + myo-inositol 1,3,4,5,6-pentakisphosphate  (nucleus)
   Genes: ARG82 [YDR173C]
   Evidence: PMID 11956213
   Note: model.S(607,458) curated (PR #222)

27. inositol-1,4,5-trisphosphate 3-kinase, nucleus (r_0575), EC 2.7.1.151
   1D-myo-inositol 1,4,5-trisphosphate + ATP → 1D-myo-inositol 1,3,4,5-tetrakisphosphate + ADP + H+  (nucleus)
   Genes: ARG82 [YDR173C]
   Evidence: PMID 11956213
   Note: model.S(607,460) curated (PR #222)

28. inositol-1,3,4,5-triphosphate 6-kinase, nucleus (r_0572), EC 2.7.1.151
   1D-myo-inositol 1,3,4,5-tetrakisphosphate + ATP → ADP + H+ + myo-inositol 1,3,4,5,6-pentakisphosphate  (nucleus)
   Genes: ARG82 [YDR173C]
   Evidence: PMID 11956213
   Note: model.S(607,457) curated (PR #222)

29. PI 4-P 5-kinase (1-16:1, 2-16:1), nucleus (r_2861), EC 2.7.1.68
   ATP + H+ + 1-phosphatidyl-1D-myo-inositol 4-phosphate (1-16:1, 2-16:1) → ADP + 1-phosphatidyl-1D-myo-inositol 4,5-bisphosphate (1-16:1, 2-16:1)  (nucleus)
   Genes: MSS4 [YDR208W]
   Evidence: PMID 22345606
   Note: model.S(607,1545) curated (PR #222)

30. PI 4,5-P2 phospholipase C (1-16:1, 2-16:1), nucleus (r_3091), EC 3.1.4.11
   H2O + 1-phosphatidyl-1D-myo-inositol 4,5-bisphosphate (1-16:1, 2-16:1) → 1D-myo-inositol 1,4,5-trisphosphate + 6 H+ + diglyceride (1-16:1, 2-16:1)  (nucleus)
   Genes: PLC1 [YPL268W]
   Evidence: PMID 17382260
   Note: model.S(607,1765) curated (PR #222)

31. PI 4-P 5-kinase (1-18:0, 2-16:1), nucleus (r_2862), EC 2.7.1.68
   ATP + H+ + 1-phosphatidyl-1D-myo-inositol 4-phosphate (1-18:0, 2-16:1) → ADP + 1-phosphatidyl-1D-myo-inositol 4,5-bisphosphate (1-18:0, 2-16:1)  (nucleus)
   Genes: MSS4 [YDR208W]
   Evidence: PMID 22345606
   Note: model.S(607,1546) curated (PR #222)

32. PI 4,5-P2 phospholipase C (1-18:0, 2-16:1), nucleus (r_3092), EC 3.1.4.11
   H2O + 1-phosphatidyl-1D-myo-inositol 4,5-bisphosphate (1-18:0, 2-16:1) → 1D-myo-inositol 1,4,5-trisphosphate + 6 H+ + diglyceride (1-18:0, 2-16:1)  (nucleus)
   Genes: PLC1 [YPL268W]
   Evidence: PMID 17382260
   Note: model.S(607,1766) curated (PR #222)

33. PI 4-P 5-kinase (1-18:1, 2-16:1), nucleus (r_2863), EC 2.7.1.68
   ATP + H+ + 1-phosphatidyl-1D-myo-inositol 4-phosphate (1-18:1, 2-16:1) → ADP + 1-phosphatidyl-1D-myo-inositol 4,5-bisphosphate (1-18:1, 2-16:1)  (nucleus)
   Genes: MSS4 [YDR208W]
   Evidence: PMID 22345606
   Note: model.S(607,1547) curated (PR #222)

34. PI 4,5-P2 phospholipase C (1-18:1, 2-16:1), nucleus (r_3093), EC 3.1.4.11
   H2O + 1-phosphatidyl-1D-myo-inositol 4,5-bisphosphate (1-18:1, 2-16:1) → 1D-myo-inositol 1,4,5-trisphosphate + 6 H+ + diglyceride (1-18:1, 2-16:1)  (nucleus)
   Genes: PLC1 [YPL268W]
   Evidence: PMID 17382260
   Note: model.S(607,1767) curated (PR #222)

35. PI 4-P 5-kinase (1-16:0, 2-18:1), nucleus (r_2864), EC 2.7.1.68
   ATP + H+ + 1-phosphatidyl-1D-myo-inositol 4-phosphate (1-16:0, 2-18:1) → ADP + 1-phosphatidyl-1D-myo-inositol 4,5-bisphosphate (1-16:0, 2-18:1)  (nucleus)
   Genes: MSS4 [YDR208W]
   Evidence: PMID 22345606
   Note: model.S(607,1548) curated (PR #222)

36. PI 4,5-P2 phospholipase C (1-16:0, 2-18:1), nucleus (r_3094), EC 3.1.4.11
   H2O + 1-phosphatidyl-1D-myo-inositol 4,5-bisphosphate (1-16:0, 2-18:1) → 1D-myo-inositol 1,4,5-trisphosphate + 6 H+ + diglyceride (1-16:0, 2-18:1)  (nucleus)
   Genes: PLC1 [YPL268W]
   Evidence: PMID 17382260
   Note: model.S(607,1768) curated (PR #222)

37. PI 4-P 5-kinase (1-16:1, 2-18:1), nucleus (r_2865), EC 2.7.1.68
   ATP + H+ + 1-phosphatidyl-1D-myo-inositol 4-phosphate (1-16:1, 2-18:1) → ADP + 1-phosphatidyl-1D-myo-inositol 4,5-bisphosphate (1-16:1, 2-18:1)  (nucleus)
   Genes: MSS4 [YDR208W]
   Evidence: PMID 22345606
   Note: model.S(607,1549) curated (PR #222)

38. PI 4,5-P2 phospholipase C (1-16:1, 2-18:1), nucleus (r_3095), EC 3.1.4.11
   H2O + 1-phosphatidyl-1D-myo-inositol 4,5-bisphosphate (1-16:1, 2-18:1) → 1D-myo-inositol 1,4,5-trisphosphate + 6 H+ + diglyceride (1-16:1, 2-18:1)  (nucleus)
   Genes: PLC1 [YPL268W]
   Evidence: PMID 17382260
   Note: model.S(607,1769) curated (PR #222)

39. PI 4-P 5-kinase (1-18:0, 2-18:1), nucleus (r_2866), EC 2.7.1.68
   ATP + H+ + 1-phosphatidyl-1D-myo-inositol 4-phosphate (1-18:0, 2-18:1) → ADP + 1-phosphatidyl-1D-myo-inositol 4,5-bisphosphate (1-18:0, 2-18:1)  (nucleus)
   Genes: MSS4 [YDR208W]
   Evidence: PMID 22345606
   Note: model.S(607,1550) curated (PR #222)

40. PI 4,5-P2 phospholipase C (1-18:0, 2-18:1), nucleus (r_3096), EC 3.1.4.11
   H2O + 1-phosphatidyl-1D-myo-inositol 4,5-bisphosphate (1-18:0, 2-18:1) → 1D-myo-inositol 1,4,5-trisphosphate + 6 H+ + diglyceride (1-18:0, 2-18:1)  (nucleus)
   Genes: PLC1 [YPL268W]
   Evidence: PMID 17382260
   Note: model.S(607,1770) curated (PR #222)

41. PI 4-P 5-kinase (1-18:1, 2-18:1), nucleus (r_2867), EC 2.7.1.68
   ATP + H+ + 1-phosphatidyl-1D-myo-inositol 4-phosphate (1-18:1, 2-18:1) → ADP + 1-phosphatidyl-1D-myo-inositol 4,5-bisphosphate (1-18:1, 2-18:1)  (nucleus)
   Genes: MSS4 [YDR208W]
   Evidence: PMID 22345606
   Note: model.S(607,1551) curated (PR #222)

42. PI 4,5-P2 phospholipase C (1-18:1, 2-18:1), nucleus (r_3097), EC 3.1.4.11
   H2O + 1-phosphatidyl-1D-myo-inositol 4,5-bisphosphate (1-18:1, 2-18:1) → 1D-myo-inositol 1,4,5-trisphosphate + 6 H+ + diglyceride (1-18:1, 2-18:1)  (nucleus)
   Genes: PLC1 [YPL268W]
   Evidence: PMID 17382260
   Note: model.S(607,1771) curated (PR #222)

43. PI 4,5-P2 phospholipase C (1-16:0, 2-16:1), cytoplasm (r_3082), EC 3.1.4.11
   H2O + 1-phosphatidyl-1D-myo-inositol 4,5-bisphosphate (1-16:0, 2-16:1) → 6 H+ + diglyceride (1-16:0, 2-16:1) + 1D-myo-inositol 1,4,5-trisphosphate  (cytoplasm)
   Genes: PLC1 [YPL268W]
   Evidence: PMID 17382260
   Note: model.S(601,1756) curated (PR #222)

44. PI 4,5-P2 phospholipase C (1-16:1, 2-16:1), cytoplasm (r_3083), EC 3.1.4.11
   H2O + 1-phosphatidyl-1D-myo-inositol 4,5-bisphosphate (1-16:1, 2-16:1) → 6 H+ + 1D-myo-inositol 1,4,5-trisphosphate + diglyceride (1-16:1, 2-16:1)  (cytoplasm)
   Genes: PLC1 [YPL268W]
   Evidence: PMID 17382260
   Note: model.S(601,1757) curated (PR #222)

45. PI 4,5-P2 phospholipase C (1-18:0, 2-16:1), cytoplasm (r_3084), EC 3.1.4.11
   H2O + 1-phosphatidyl-1D-myo-inositol 4,5-bisphosphate (1-18:0, 2-16:1) → 6 H+ + 1D-myo-inositol 1,4,5-trisphosphate + diglyceride (1-18:0, 2-16:1)  (cytoplasm)
   Genes: PLC1 [YPL268W]
   Evidence: PMID 17382260
   Note: model.S(601,1758) curated (PR #222)

46. PI 4,5-P2 phospholipase C (1-18:1, 2-16:1), cytoplasm (r_3085), EC 3.1.4.11
   H2O + 1-phosphatidyl-1D-myo-inositol 4,5-bisphosphate (1-18:1, 2-16:1) → 6 H+ + 1D-myo-inositol 1,4,5-trisphosphate + diglyceride (1-18:1, 2-16:1)  (cytoplasm)
   Genes: PLC1 [YPL268W]
   Evidence: PMID 17382260
   Note: model.S(601,1759) curated (PR #222)

47. PI 4,5-P2 phospholipase C (1-16:0, 2-18:1), cytoplasm (r_3086), EC 3.1.4.11
   H2O + 1-phosphatidyl-1D-myo-inositol 4,5-bisphosphate (1-16:0, 2-18:1) → 6 H+ + 1D-myo-inositol 1,4,5-trisphosphate + diglyceride (1-16:0, 2-18:1)  (cytoplasm)
   Genes: PLC1 [YPL268W]
   Evidence: PMID 17382260
   Note: model.S(601,1760) curated (PR #222)

48. PI 4,5-P2 phospholipase C (1-16:1, 2-18:1), cytoplasm (r_3087), EC 3.1.4.11
   H2O + 1-phosphatidyl-1D-myo-inositol 4,5-bisphosphate (1-16:1, 2-18:1) → 6 H+ + 1D-myo-inositol 1,4,5-trisphosphate + diglyceride (1-16:1, 2-18:1)  (cytoplasm)
   Genes: PLC1 [YPL268W]
   Evidence: PMID 17382260
   Note: model.S(601,1761) curated (PR #222)

49. PI 4,5-P2 phospholipase C (1-18:0, 2-18:1), cytoplasm (r_3088), EC 3.1.4.11
   H2O + 1-phosphatidyl-1D-myo-inositol 4,5-bisphosphate (1-18:0, 2-18:1) → 6 H+ + 1D-myo-inositol 1,4,5-trisphosphate + diglyceride (1-18:0, 2-18:1)  (cytoplasm)
   Genes: PLC1 [YPL268W]
   Evidence: PMID 17382260
   Note: model.S(601,1762) curated (PR #222)

50. PI 4,5-P2 phospholipase C (1-18:1, 2-18:1), cytoplasm (r_3089), EC 3.1.4.11
   H2O + 1-phosphatidyl-1D-myo-inositol 4,5-bisphosphate (1-18:1, 2-18:1) → 6 H+ + 1D-myo-inositol 1,4,5-trisphosphate + diglyceride (1-18:1, 2-18:1)  (cytoplasm)
   Genes: PLC1 [YPL268W]
   Evidence: PMID 17382260
   Note: model.S(601,1763) curated (PR #222)

51. PI 3-P phosphatase (1-16:0, 2-16:1), ER membrane (r_3128), EC 3.1.3.-
   H2O + 1-phosphatidyl-1D-myo-inositol 3-phosphate (1-16:0, 2-16:1) → 2 H+ + phosphate + 1-phosphatidyl-1D-myo-inositol (1-16:0, 2-16:1)  (endoplasmic reticulum membrane)
   Genes: SAC1 [YKL212W]
   Evidence: PMID 22345606
   Note: model.S(1281,1802) curated (PR #222)

52. PI 3-P phosphatase (1-16:1, 2-16:1), ER membrane (r_3129), EC 3.1.3.-
   H2O + 1-phosphatidyl-1D-myo-inositol 3-phosphate (1-16:1, 2-16:1) → 2 H+ + phosphate + 1-phosphatidyl-1D-myo-inositol (1-16:1, 2-16:1)  (endoplasmic reticulum membrane)
   Genes: SAC1 [YKL212W]
   Evidence: PMID 22345606
   Note: model.S(1281,1803) curated (PR #222)

53. PI 3-P phosphatase (1-18:0, 2-16:1), ER membrane (r_3130), EC 3.1.3.-
   H2O + 1-phosphatidyl-1D-myo-inositol 3-phosphate (1-18:0, 2-16:1) → 2 H+ + phosphate + 1-phosphatidyl-1D-myo-inositol (1-18:0, 2-16:1)  (endoplasmic reticulum membrane)
   Genes: SAC1 [YKL212W]
   Evidence: PMID 22345606
   Note: model.S(1281,1804) curated (PR #222)

54. PI 3-P phosphatase (1-18:1, 2-16:1), ER membrane (r_3131), EC 3.1.3.-
   H2O + 1-phosphatidyl-1D-myo-inositol 3-phosphate (1-18:1, 2-16:1) → 2 H+ + phosphate + 1-phosphatidyl-1D-myo-inositol (1-18:1, 2-16:1)  (endoplasmic reticulum membrane)
   Genes: SAC1 [YKL212W]
   Evidence: PMID 22345606
   Note: model.S(1281,1805) curated (PR #222)

55. PI 3-P phosphatase (1-16:0, 2-18:1), ER membrane (r_3132), EC 3.1.3.-
   H2O + 1-phosphatidyl-1D-myo-inositol 3-phosphate (1-16:0, 2-18:1) → 2 H+ + phosphate + 1-phosphatidyl-1D-myo-inositol (1-16:0, 2-18:1)  (endoplasmic reticulum membrane)
   Genes: SAC1 [YKL212W]
   Evidence: PMID 22345606
   Note: model.S(1281,1806) curated (PR #222)

56. PI 3-P phosphatase (1-16:1, 2-18:1), ER membrane (r_3133), EC 3.1.3.-
   H2O + 1-phosphatidyl-1D-myo-inositol 3-phosphate (1-16:1, 2-18:1) → 2 H+ + phosphate + 1-phosphatidyl-1D-myo-inositol (1-16:1, 2-18:1)  (endoplasmic reticulum membrane)
   Genes: SAC1 [YKL212W]
   Evidence: PMID 22345606
   Note: model.S(1281,1807) curated (PR #222)

57. PI 3-P phosphatase (1-18:0, 2-18:1), ER membrane (r_3134), EC 3.1.3.-
   H2O + 1-phosphatidyl-1D-myo-inositol 3-phosphate (1-18:0, 2-18:1) → 2 H+ + phosphate + 1-phosphatidyl-1D-myo-inositol (1-18:0, 2-18:1)  (endoplasmic reticulum membrane)
   Genes: SAC1 [YKL212W]
   Evidence: PMID 22345606
   Note: model.S(1281,1808) curated (PR #222)

58. PI 3-P phosphatase (1-18:1, 2-18:1), ER membrane (r_3135), EC 3.1.3.-
   H2O + 1-phosphatidyl-1D-myo-inositol 3-phosphate (1-18:1, 2-18:1) → 2 H+ + phosphate + 1-phosphatidyl-1D-myo-inositol (1-18:1, 2-18:1)  (endoplasmic reticulum membrane)
   Genes: SAC1 [YKL212W]
   Evidence: PMID 22345606
   Note: model.S(1281,1809) curated (PR #222)

59. PI 3-P phosphatase (1-16:0, 2-16:1), Golgi membrane (r_3136), EC 3.1.3.-
   H2O + 1-phosphatidyl-1D-myo-inositol 3-phosphate (1-16:0, 2-16:1) → phosphate + 2 H+ + 1-phosphatidyl-1D-myo-inositol (1-16:0, 2-16:1)  (Golgi membrane)
   Genes: SAC1 [YKL212W]
   Evidence: PMID 22345606
   Note: model.S(1640,1810) curated (PR #222)

60. PI 3-P phosphatase (1-16:1, 2-16:1), Golgi membrane (r_3137), EC 3.1.3.-
   H2O + 1-phosphatidyl-1D-myo-inositol 3-phosphate (1-16:1, 2-16:1) → phosphate + 2 H+ + 1-phosphatidyl-1D-myo-inositol (1-16:1, 2-16:1)  (Golgi membrane)
   Genes: SAC1 [YKL212W]
   Evidence: PMID 22345606
   Note: model.S(1640,1811) curated (PR #222)

61. PI 3-P phosphatase (1-18:0, 2-16:1), Golgi membrane (r_3138), EC 3.1.3.-
   H2O + 1-phosphatidyl-1D-myo-inositol 3-phosphate (1-18:0, 2-16:1) → phosphate + 2 H+ + 1-phosphatidyl-1D-myo-inositol (1-18:0, 2-16:1)  (Golgi membrane)
   Genes: SAC1 [YKL212W]
   Evidence: PMID 22345606
   Note: model.S(1640,1812) curated (PR #222)

62. PI 3-P phosphatase (1-18:1, 2-16:1), Golgi membrane (r_3139), EC 3.1.3.-
   H2O + 1-phosphatidyl-1D-myo-inositol 3-phosphate (1-18:1, 2-16:1) → phosphate + 2 H+ + 1-phosphatidyl-1D-myo-inositol (1-18:1, 2-16:1)  (Golgi membrane)
   Genes: SAC1 [YKL212W]
   Evidence: PMID 22345606
   Note: model.S(1640,1813) curated (PR #222)

63. PI 3-P phosphatase (1-16:0, 2-18:1), Golgi membrane (r_3140), EC 3.1.3.-
   H2O + 1-phosphatidyl-1D-myo-inositol 3-phosphate (1-16:0, 2-18:1) → phosphate + 2 H+ + 1-phosphatidyl-1D-myo-inositol (1-16:0, 2-18:1)  (Golgi membrane)
   Genes: SAC1 [YKL212W]
   Evidence: PMID 22345606
   Note: model.S(1640,1814) curated (PR #222)

64. PI 3-P phosphatase (1-16:1, 2-18:1), Golgi membrane (r_3141), EC 3.1.3.-
   H2O + 1-phosphatidyl-1D-myo-inositol 3-phosphate (1-16:1, 2-18:1) → phosphate + 2 H+ + 1-phosphatidyl-1D-myo-inositol (1-16:1, 2-18:1)  (Golgi membrane)
   Genes: SAC1 [YKL212W]
   Evidence: PMID 22345606
   Note: model.S(1640,1815) curated (PR #222)

65. PI 3-P phosphatase (1-18:0, 2-18:1), Golgi membrane (r_3142), EC 3.1.3.-
   H2O + 1-phosphatidyl-1D-myo-inositol 3-phosphate (1-18:0, 2-18:1) → phosphate + 2 H+ + 1-phosphatidyl-1D-myo-inositol (1-18:0, 2-18:1)  (Golgi membrane)
   Genes: SAC1 [YKL212W]
   Evidence: PMID 22345606
   Note: model.S(1640,1816) curated (PR #222)

66. PI 3-P phosphatase (1-18:1, 2-18:1), Golgi membrane (r_3143), EC 3.1.3.-
   H2O + 1-phosphatidyl-1D-myo-inositol 3-phosphate (1-18:1, 2-18:1) → phosphate + 2 H+ + 1-phosphatidyl-1D-myo-inositol (1-18:1, 2-18:1)  (Golgi membrane)
   Genes: SAC1 [YKL212W]
   Evidence: PMID 22345606
   Note: model.S(1640,1817) curated (PR #222)

67. PI 4-P phosphatase (1-16:0, 2-16:1), ER membrane (r_3160), EC 3.1.3.-
   H2O + 1-phosphatidyl-1D-myo-inositol 4-phosphate (1-16:0, 2-16:1) → 2 H+ + phosphate + 1-phosphatidyl-1D-myo-inositol (1-16:0, 2-16:1)  (endoplasmic reticulum membrane)
   Genes: SAC1 [YKL212W]
   Evidence: PMID 22345606
   Note: model.S(1281,1834) curated (PR #222)

68. PI 4-P phosphatase (1-16:1, 2-16:1), ER membrane (r_3161), EC 3.1.3.-
   H2O + 1-phosphatidyl-1D-myo-inositol 4-phosphate (1-16:1, 2-16:1) → 2 H+ + phosphate + 1-phosphatidyl-1D-myo-inositol (1-16:1, 2-16:1)  (endoplasmic reticulum membrane)
   Genes: SAC1 [YKL212W]
   Evidence: PMID 22345606
   Note: model.S(1281,1835) curated (PR #222)

69. PI 4-P phosphatase (1-18:0, 2-16:1), ER membrane (r_3162), EC 3.1.3.-
   H2O + 1-phosphatidyl-1D-myo-inositol 4-phosphate (1-18:0, 2-16:1) → 2 H+ + phosphate + 1-phosphatidyl-1D-myo-inositol (1-18:0, 2-16:1)  (endoplasmic reticulum membrane)
   Genes: SAC1 [YKL212W]
   Evidence: PMID 22345606
   Note: model.S(1281,1836) curated (PR #222)

70. PI 4-P phosphatase (1-18:1, 2-16:1), ER membrane (r_3163), EC 3.1.3.-
   H2O + 1-phosphatidyl-1D-myo-inositol 4-phosphate (1-18:1, 2-16:1) → 2 H+ + phosphate + 1-phosphatidyl-1D-myo-inositol (1-18:1, 2-16:1)  (endoplasmic reticulum membrane)
   Genes: SAC1 [YKL212W]
   Evidence: PMID 22345606
   Note: model.S(1281,1837) curated (PR #222)

71. PI 4-P phosphatase (1-16:0, 2-18:1), ER membrane (r_3164), EC 3.1.3.-
   H2O + 1-phosphatidyl-1D-myo-inositol 4-phosphate (1-16:0, 2-18:1) → 2 H+ + phosphate + 1-phosphatidyl-1D-myo-inositol (1-16:0, 2-18:1)  (endoplasmic reticulum membrane)
   Genes: SAC1 [YKL212W]
   Evidence: PMID 22345606
   Note: model.S(1281,1838) curated (PR #222)

72. PI 4-P phosphatase (1-16:1, 2-18:1), ER membrane (r_3165), EC 3.1.3.-
   H2O + 1-phosphatidyl-1D-myo-inositol 4-phosphate (1-16:1, 2-18:1) → 2 H+ + phosphate + 1-phosphatidyl-1D-myo-inositol (1-16:1, 2-18:1)  (endoplasmic reticulum membrane)
   Genes: SAC1 [YKL212W]
   Evidence: PMID 22345606
   Note: model.S(1281,1839) curated (PR #222)

73. PI 4-P phosphatase (1-18:0, 2-18:1), ER membrane (r_3166), EC 3.1.3.-
   H2O + 1-phosphatidyl-1D-myo-inositol 4-phosphate (1-18:0, 2-18:1) → 2 H+ + phosphate + 1-phosphatidyl-1D-myo-inositol (1-18:0, 2-18:1)  (endoplasmic reticulum membrane)
   Genes: SAC1 [YKL212W]
   Evidence: PMID 22345606
   Note: model.S(1281,1840) curated (PR #222)

74. PI 4-P phosphatase (1-18:1, 2-18:1), ER membrane (r_3167), EC 3.1.3.-
   H2O + 1-phosphatidyl-1D-myo-inositol 4-phosphate (1-18:1, 2-18:1) → 2 H+ + phosphate + 1-phosphatidyl-1D-myo-inositol (1-18:1, 2-18:1)  (endoplasmic reticulum membrane)
   Genes: SAC1 [YKL212W]
   Evidence: PMID 22345606
   Note: model.S(1281,1841) curated (PR #222)

75. PI 4-P phosphatase (1-16:0, 2-16:1), Golgi membrane (r_3168), EC 3.1.3.-
   H2O + 1-phosphatidyl-1D-myo-inositol 4-phosphate (1-16:0, 2-16:1) → phosphate + 2 H+ + 1-phosphatidyl-1D-myo-inositol (1-16:0, 2-16:1)  (Golgi membrane)
   Genes: SAC1 [YKL212W]
   Evidence: PMID 22345606
   Note: model.S(1640,1842) curated (PR #222)

76. PI 4-P phosphatase (1-16:1, 2-16:1), Golgi membrane (r_3169), EC 3.1.3.-
   H2O + 1-phosphatidyl-1D-myo-inositol 4-phosphate (1-16:1, 2-16:1) → phosphate + 2 H+ + 1-phosphatidyl-1D-myo-inositol (1-16:1, 2-16:1)  (Golgi membrane)
   Genes: SAC1 [YKL212W]
   Evidence: PMID 22345606
   Note: model.S(1640,1843) curated (PR #222)

77. PI 4-P phosphatase (1-18:0, 2-16:1), Golgi membrane (r_3170), EC 3.1.3.-
   H2O + 1-phosphatidyl-1D-myo-inositol 4-phosphate (1-18:0, 2-16:1) → phosphate + 2 H+ + 1-phosphatidyl-1D-myo-inositol (1-18:0, 2-16:1)  (Golgi membrane)
   Genes: SAC1 [YKL212W]
   Evidence: PMID 22345606
   Note: model.S(1640,1844) curated (PR #222)

78. PI 4-P phosphatase (1-18:1, 2-16:1), Golgi membrane (r_3171), EC 3.1.3.-
   H2O + 1-phosphatidyl-1D-myo-inositol 4-phosphate (1-18:1, 2-16:1) → phosphate + 2 H+ + 1-phosphatidyl-1D-myo-inositol (1-18:1, 2-16:1)  (Golgi membrane)
   Genes: SAC1 [YKL212W]
   Evidence: PMID 22345606
   Note: model.S(1640,1845) curated (PR #222)

79. PI 4-P phosphatase (1-16:0, 2-18:1), Golgi membrane (r_3172), EC 3.1.3.-
   H2O + 1-phosphatidyl-1D-myo-inositol 4-phosphate (1-16:0, 2-18:1) → phosphate + 2 H+ + 1-phosphatidyl-1D-myo-inositol (1-16:0, 2-18:1)  (Golgi membrane)
   Genes: SAC1 [YKL212W]
   Evidence: PMID 22345606
   Note: model.S(1640,1846) curated (PR #222)

80. PI 4-P phosphatase (1-16:1, 2-18:1), Golgi membrane (r_3173), EC 3.1.3.-
   H2O + 1-phosphatidyl-1D-myo-inositol 4-phosphate (1-16:1, 2-18:1) → phosphate + 2 H+ + 1-phosphatidyl-1D-myo-inositol (1-16:1, 2-18:1)  (Golgi membrane)
   Genes: SAC1 [YKL212W]
   Evidence: PMID 22345606
   Note: model.S(1640,1847) curated (PR #222)

81. PI 4-P phosphatase (1-18:0, 2-18:1), Golgi membrane (r_3174), EC 3.1.3.-
   H2O + 1-phosphatidyl-1D-myo-inositol 4-phosphate (1-18:0, 2-18:1) → phosphate + 2 H+ + 1-phosphatidyl-1D-myo-inositol (1-18:0, 2-18:1)  (Golgi membrane)
   Genes: SAC1 [YKL212W]
   Evidence: PMID 22345606
   Note: model.S(1640,1848) curated (PR #222)

82. PI 4-P phosphatase (1-18:1, 2-18:1), Golgi membrane (r_3175), EC 3.1.3.-
   H2O + 1-phosphatidyl-1D-myo-inositol 4-phosphate (1-18:1, 2-18:1) → phosphate + 2 H+ + 1-phosphatidyl-1D-myo-inositol (1-18:1, 2-18:1)  (Golgi membrane)
   Genes: SAC1 [YKL212W]
   Evidence: PMID 22345606
   Note: model.S(1640,1849) curated (PR #222)

83. PI 3,5-P2 phosphatase (1-16:0, 2-16:1), cell envelope (r_3176), EC 3.1.3.-, 3.1.3.36
   H2O + 1-phosphatidyl-1D-myo-inositol 3,5-bisphosphate (1-16:0, 2-16:1) → 2 H+ + 1-phosphatidyl-1D-myo-inositol 3-phosphate (1-16:0, 2-16:1) + phosphate  (cell envelope)
   Genes: INP52 [YNL106C] or INP53 [YOR109W]
   Evidence: PMID 22345606
   Note: model.S(600,1850) curated (PR #222)

84. PI 3-P phosphatase (1-16:0, 2-16:1), cell envelope (r_3112), EC 3.1.3.-, 3.1.3.36
   H2O + 1-phosphatidyl-1D-myo-inositol 3-phosphate (1-16:0, 2-16:1) → 2 H+ + 1-phosphatidyl-1D-myo-inositol (1-16:0, 2-16:1) + phosphate  (cell envelope)
   Genes: INP52 [YNL106C] or INP53 [YOR109W]
   Evidence: PMID 22345606
   Note: model.S(600,1786) curated (PR #222)

85. phosphatidylinositol 4-kinase (1-16:0, 2-16:1), cell envelope (r_2820), EC 2.7.1.67
   H+ + ATP + 1-phosphatidyl-1D-myo-inositol (1-16:0, 2-16:1) → ADP + 1-phosphatidyl-1D-myo-inositol 4-phosphate (1-16:0, 2-16:1)  (cell envelope)
   Genes: LSB6 [YJL100W] or STT4 [YLR305C]
   Evidence: PMID 22345606
   Note: model.S(600,1504) curated (PR #222)

86. PI 4-P 5-kinase (1-16:0, 2-16:1), cell envelope (r_2868), EC 2.7.1.68
   H+ + ATP + 1-phosphatidyl-1D-myo-inositol 4-phosphate (1-16:0, 2-16:1) → ADP + 1-phosphatidyl-1D-myo-inositol 4,5-bisphosphate (1-16:0, 2-16:1)  (cell envelope)
   Genes: MSS4 [YDR208W]
   Evidence: PMID 22345606
   Note: model.S(600,1552) curated (PR #222)